2420310.3 (emmamglass/Bacterial_Pathogens_GENRE_Database): Metabolism of xenobiotics by cytochrome P450
Organism: Streptococcus sp. FDAARGOS_522
21 reactions and 6 genes.
The model file names no subsystems; reactions are grouped by the subsystem or pathway that their identifiers have in BiGG, VMH, KEGG or MetaCyc, so a group may be only a fragment of its pathway.
The model names genes by KEGG entries, such as sas:SAS0873. These are probably homologs, not this organism's own genes.

1. glutathione-S-transferase (rxn16246_c), EC 2.5.1.18
   GSH + 2,3-Epoxyaflatoxin B1 <=> Aflatoxin B1exo-8,9-epoxide-GSH  (cytosol)
   Genes: sas:SAS0873

2. 1,1-Dichloroethylene-Epoxide:Glutathione S-(Chloroepoxyethyl)Transferase [2-(S-Glutathionyl)Acetyl-Chloride-Forming] (rxn04895_c), EC 2.5.1.18
   2,2-Dichlorooxirane + GSH <=> 2-(S-Glutathionyl)acetyl chloride + Cl- + H+  (cytosol)
   Genes: sas:SAS0873

3. Trichloroethene:Glutathione S-(1,2-Dichlorovinyl)Transferase (rxn04903_c), EC 2.5.1.18
   TCE + GSH <=> DCVG + H+ + Cl-  (cytosol)
   Genes: sas:SAS0873

4. 2-(S-Glutathionyl)Acetyl-Chloride:Glutathione 2-(S-Glutathionyl)Acetyltransferase (rxn07181_c), EC 2.5.1.18
   GSH + 2-(S-Glutathionyl)acetyl chloride <=> 2-(S-Glutathionyl)acetyl glutathione + H+ + Cl-  (cytosol)
   Genes: sas:SAS0873

5. Chloroacetyl-Chloride:Glutathione S-Chloroacetyltransferase (rxn04896_c), EC 2.5.1.18
   Chloroacetyl chloride + GSH <=> S-(2-Chloroacetyl)glutathione + H+ + Cl-  (cytosol)
   Genes: sas:SAS0873

6. 1-Nitro-5-Hydroxy-6-Glutathionyl-5,6-Dihydronaphthalene Glutathione-Lyase (Epoxide-Forming) (rxn04832_c), EC 2.5.1.18
   1-Nitronaphthalene-5,6-oxide + GSH <=> 1-Nitro-5-hydroxy-6-glutathionyl-5,6-dihydronaphthalene  (cytosol)
   Genes: sas:SAS0873

7. 1-Nitro-7-Hydroxy-8-Glutathionyl-7,8-Dihydronaphthalene Glutathione-Lyase (Epoxide-Forming) (rxn04830_c), EC 2.5.1.18
   1-Nitronaphthalene-7,8-oxide + GSH <=> 1-Nitro-7-hydroxy-8-glutathionyl-7,8-dihydronaphthalene  (cytosol)
   Genes: sas:SAS0873

8. 2,3-Dihydro-2-S-Glutathionyl-3-Hydroxy Bromobenzene Glutathione-Lyase (Epoxide-Forming) (rxn04873_c), EC 2.5.1.18
   Bromobenzene-2,3-oxide + GSH <=> 2,3-Dihydro-2-S-glutathionyl-3-hydroxy bromobenzene  (cytosol)
   Genes: sas:SAS0873

9. 7,8-dihydro-7-hydroxy-8-S-glutathionyl-benzo[a]pyrene hydrolase (rxn15652_c), EC 2.5.1.18
   Benzo[a]pyrene-cis-7,8-dihydrodiol + GSH <=> 7,8-Dihydro-7-hydroxy-8-S-glutathionyl-benzo[a]pyrene + H2O  (cytosol)
   Genes: sas:SAS0873

10. (1S)-Hydroxy-(2S)-Glutathionyl-1,2-Dihydronaphthalene Glutathione-Lyase (Epoxide-Forming) (rxn04811_c), EC 2.5.1.18
   (1S,2R)-Naphthalene epoxide + GSH <=> (1S)-Hydroxy-(2S)-glutathionyl-1,2-dihydronaphthalene  (cytosol)
   Genes: sas:SAS0873

11. S-(2,2-Dichloro-1-Hydroxy)Ethyl-Glutathione 2,2-Dichloroacetaldehyde-Lyase (Glutathione-Forming) (rxn04894_c), EC 2.5.1.18
   2,2-Dichloroacetaldehyde + GSH <=> S-(2,2-Dichloro-1-hydroxy)ethyl glutathione  (cytosol)
   Genes: sas:SAS0873

12. 4,5-Dihydro-4-Hydroxy-5-S-Glutathionyl-Benzo[A]Pyrene Glutathione-Lyase (Epoxide-Forming) (rxn04886_c), EC 2.5.1.18
   Benzo[a]pyrene-4,5-oxide + GSH <=> 4,5-Dihydro-4-hydroxy-5-S-glutathionyl-benzo[a]pyrene  (cytosol)
   Genes: sas:SAS0873

13. 2-Bromoacetaldehyde:Glutathione S-(Formylmethyl)Transferase (rxn31883_c), EC 2.5.1.18
   2-Bromoacetaldehyde + GSH <=> HBr + S-(Formylmethyl)glutathione + H+  (cytosol)
   Genes: sas:SAS0873

14. 1,2-Dibromoethane:Glutathione Ethylenetransferase (rxn32152_c), EC 2.5.1.18
   1,2-Dibromoethane + GSH <=> Glutathione episulfonium ion + H+ + 2 HBr  (cytosol)
   Genes: sas:SAS0873

15. (1R)-Glutathionyl-(2R)-Hydroxy-1,2-Dihydronaphthalene Glutathione-Lyase (Epoxide-Forming) (rxn04810_c), EC 2.5.1.18
   GSH + (1S,2R)-Naphthalene epoxide <=> (1R)-Glutathionyl-(2R)-hydroxy-1,2-dihydronaphthalene  (cytosol)
   Genes: sas:SAS0873

16. 3,4-Dihydro-3-Hydroxy-4-S-Glutathionyl Bromobenzene Glutathione-Lyase (Epoxide-Forming) (rxn04872_c), EC 2.5.1.18
   Bromobenzene-3,4-oxide + GSH <=> 3,4-Dihydro-3-hydroxy-4-S-glutathionyl bromobenzene  (cytosol)
   Genes: sas:SAS0873

17. 1-Nitro-5-Glutathionyl-6-Hydroxy-5,6-Dihydronaphthalene Glutathione-Lyase (Epoxide-Forming) (rxn04833_c), EC 2.5.1.18
   GSH + 1-Nitronaphthalene-5,6-oxide <=> 1-Nitro-5-glutathionyl-6-hydroxy-5,6-dihydronaphthalene  (cytosol)
   Genes: sas:SAS0873

18. (1R)-Hydroxy-(2R)-Glutathionyl-1,2-Dihydronaphthalene Glutathione-Lyase (Epoxide-Forming) (rxn04809_c), EC 2.5.1.18
   (1R,2S)-Naphthalene epoxide + GSH <=> (1R)-Hydroxy-(2R)-glutathionyl-1,2-dihydronaphthalene  (cytosol)
   Genes: sas:SAS0873

19. 1-Nitro-7-Glutathionyl-8-Hydroxy-7,8-Dihydronaphthalene Glutathione-Lyase (Epoxide-Forming) (rxn04831_c), EC 2.5.1.18
   GSH + 1-Nitronaphthalene-7,8-oxide <=> 1-Nitro-7-glutathionyl-8-hydroxy-7,8-dihydronaphthalene  (cytosol)
   Genes: sas:SAS0873

20. Trichloroethanol:NAD+ oxidoreductase (rxn32682_c), EC 1.1.1.1
   Chloral hydrate + NADH + H+ <=> Trichloroethanol + H2O + NAD  (cytosol)
   Genes: sag:SAG0428 or sag:SAG0054 or std:SPPN_10495

21. 1,2-Dihydronaphthalene-1,2-diol dehydrogenase (rxn32876_c), EC 1.3.1.20
   1,2-Dihydronaphthalene-1,2-diol + NADP => 1,2-Naphthalenediol + NADPH + H+  (cytosol)
   Genes: pta:HPL003_12505 or ppy:PPE_00921

Genes: sas:SAS0873, sag:SAG0428, sag:SAG0054, std:SPPN_10495, pta:HPL003_12505, ppy:PPE_00921